Cardiolipin Biosynthesis CL(i-14:0/i-15:0/18:2(9Z,11Z)/a-17:0) (SMP0062618, PW063572)

Organism: Homo sapiens
Category: Disease

Description:
Cardiolipin (CL) is an important component of the inner mitochondrial membrane where it constitutes about 20% of the total lipid composition. It is essential for the optimal function of numerous enzymes that are involved in mitochondrial energy metabolism. (Wikipedia) Cardiolipin biosynthesis occurs mainly in the mitochondria, but there also exists an alternative synthesis route for CDP-diacylglycerol that takes place in the endoplasmic reticulum. This second route may supplement this pathway. All membrane-localized enzymes are coloured dark green in the image. First, dihydroxyacetone phosphate (or glycerone phosphate) from glycolysis is used by the cytosolic enzyme glycerol-3-phosphate dehydrogenase [NAD(+)] to synthesize sn-glycerol 3-phosphate. Second, the mitochondrial outer membrane enzyme glycerol-3-phosphate acyltransferase esterifies an acyl-group to the sn-1 position of sn-glycerol 3-phosphate to form 1-acyl-sn-glycerol 3-phosphate (lysophosphatidic acid or LPA). Third, the enzyme 1-acyl-sn-glycerol-3-phosphate acyltransferase converts LPA into phosphatidic acid (PA or 1,2-diacyl-sn-glycerol 3-phosphate) by esterifying an acyl-group to the sn-2 position of the glycerol backbone. PA is then transferred to the inner mitochondrial membrane to continue cardiolipin synthesis. Fourth, magnesium-dependent phosphatidate cytidylyltransferase catalyzes the conversion of PA into CDP-diacylglycerol. Fifth, CDP-diacylglycerol--glycerol-3-phosphate 3-phosphatidyltransferase synthesizes phosphatidylglycerophosphate (PGP). Sixth, phosphatidylglycerophosphatase and protein-tyrosine phosphatase dephosphorylates PGP to form phosphatidylglycerol (PG). Last, cardiolipin synthase catalyzes the synthesis of cardiolipin by transferring a phosphatidyl group from a second CDP-diacylglycerol to PG. It requires a divalent metal cation cofactor. Newly synthesized cardiolipins undergo remodeling, a process carried out by the enzyme tafazzin. A mutated tafazzin gene disrupts this post-synthetic remodeling and causes Barth syndrome (BTHS), an X-linked human disease (PMID: 16973164). BTHS patients seem to lack acyl specificity and consequently, many potential cardiolipin species can exist (PMID: 16226238).

Proteins:
Phosphatidate cytidylyltransferase 2 (CDS2, O95674); Cardiolipin synthase (CRLS1, Q9UJA2); CDP-diacylglycerol--glycerol-3-phosphate 3-phosphatidyltransferase, mitochondrial (PGS1, Q32NB8); Glycerol-3-phosphate acyltransferase 1, mitochondrial (GPAM, Q9HCL2); Glycerol-3-phosphate dehydrogenase [NAD(+)], cytoplasmic (GPD1, P21695); Phosphatidylglycerophosphatase and protein-tyrosine phosphatase 1 (PTPMT1, Q8WUK0); 1-acyl-sn-glycerol-3-phosphate acyltransferase epsilon (AGPAT5, Q9NUQ2)

Metabolites:
CDP-DG(18:2(9Z,11Z)/a-17:0); CDP-DG(i-14:0/i-15:0); CL(i-14:0/i-15:0/18:2(9Z,11Z)/a-17:0); Coenzyme A; Cytidine monophosphate; Cytidine triphosphate; Dihydroxyacetone phosphate; Glycerol 3-phosphate; Hydrogen Ion; Isopentadecanoyl-CoA; Isotetradecanoyl-CoA; LPA(i-14:0/0:0); NAD; NADH; PA(i-14:0/i-15:0); PG(i-14:0/i-15:0); PGP(i-14:0/i-15:0); Phosphate; Pyrophosphate; Water

Reactions:
1. NADH + Dihydroxyacetone phosphate + Hydrogen Ion => NAD + Glycerol 3-phosphate; catalyst: Glycerol-3-phosphate dehydrogenase [NAD(+)], cytoplasmic (GPD1)
2. Isotetradecanoyl-CoA + Glycerol 3-phosphate => Coenzyme A + LPA(i-14:0/0:0); catalyst: Glycerol-3-phosphate acyltransferase 1, mitochondrial (GPAM)
3. LPA(i-14:0/0:0) + Isopentadecanoyl-CoA => Coenzyme A + PA(i-14:0/i-15:0); catalyst: 1-acyl-sn-glycerol-3-phosphate acyltransferase epsilon (AGPAT5)
4. Cytidine triphosphate + PA(i-14:0/i-15:0) => CDP-DG(i-14:0/i-15:0) + Pyrophosphate; catalyst: Phosphatidate cytidylyltransferase 2 (CDS2); EC 2.7.7.41
5. CDP-DG(i-14:0/i-15:0) + Glycerol 3-phosphate => PGP(i-14:0/i-15:0) + Cytidine monophosphate; catalyst: CDP-diacylglycerol--glycerol-3-phosphate 3-phosphatidyltransferase, mitochondrial (PGS1); EC 2.7.8.5
6. PGP(i-14:0/i-15:0) + Water => PG(i-14:0/i-15:0) + Phosphate; catalyst: Phosphatidylglycerophosphatase and protein-tyrosine phosphatase 1 (PTPMT1)
7. PG(i-14:0/i-15:0) + CDP-DG(18:2(9Z,11Z)/a-17:0) => CL(i-14:0/i-15:0/18:2(9Z,11Z)/a-17:0) + Cytidine monophosphate; catalyst: Cardiolipin synthase (CRLS1)

Linked pathways:
Glycolysis via Dihydroxyacetone phosphate

References:
PMID 16678169, PMID 21173190, PMID 22409430, PMID 18238778, PMID 16460752, PMID 24549054, PMID 7772607, PMID 14702039, PMID 17974005